salu_target_model_sco (kaist-sbml/gem): Thiamine metabolism
Organism: an organism or community that the file does not name
3 reactions and 13 genes.

1. ATP:4-methyl-5-(2-hydroxyethyl)-thiazole 2-phosphotransferase
   4-Methyl-5-(2-phosphoethyl)-thiazole + ADP + H+ ⇌ 5-(2-hydroxyethyl)-4-methylthiazole + ATP  (cytoplasm)
   Genes: DC74_3740 or DC74_3785

2. Thiamin:beta 2-methyl-4-aminopyrimidine-5-methenyltransferase
   5-(2-hydroxyethyl)-4-methylthiazole + 1-[(4-amino-2-methylpyrimidin-5-yl)methyl]pyridinium ⇌ pyridine + Thiamin  (cytoplasm)
   Genes: DC74_1463 or DC74_4776 or DC74_3413 or DC74_3305 or DC74_1171 or DC74_1685 or DC74_7132 or DC74_3173 or DC74_3024

3. Thiamin-triphosphate phosphohydrolase
   H+ + Thiamine diphosphate + Phosphate ⇌ H2O + thiamine(1+) triphosphate(4-)  (cytoplasm)
   Genes: DC74_2955 or DC74_3125